AGORA2 Escherichia coli KTE4: Ubiquinone and other terpenoid-quinone biosynthesis
Organism: Escherichia coli KTE4
27 reactions and 17 genes.

1. oxidoreductase, EC 1.14.13.-
   2-Octaprenyl-3-methyl-6-methoxy-1,4-benzoquinone + NADPH + O2 → H2O + NADP+ + 2-Octaprenyl-3-methyl-5-hydroxy-6-methoxy-1,4-benzoquinone  (cytosol)
   Genes: 1169325.3.948_16.peg

2. 3-demethylubiquinone-9 3-o-methyltransferase, EC 2.1.1.64
   S-Adenosyl-L-methionine + 2-Octaprenyl-3-methyl-5-hydroxy-6-methoxy-1,4-benzoquinone ⇌ S-Adenosyl-L-homocysteine + Ubiquinone-8  (cytosol)
   Genes: 1169325.3.148_11.peg or 1169325.3.148_11.peg or 1169325.3.2616_11.peg or 1169325.3.2616_11.peg

3. S-adenosylmethione,2-demthylmenaquinone methyltransferase (menaquinone 7)
   S-Adenosyl-L-homocysteine + Menaquinol 7 + NADP+ → 2-Demethylmenaquinone 7 + S-Adenosyl-L-methionine + NADPH  (cytosol)

4. 1,4-dihydroxy-2-naphthoate polyprenyltransferase, EC 2.5.1.74
   2-Demethylmenaquinone 7 + CO2 + NADH + Diphosphate → 1,4-Dihydroxy-2-naphthoate + all-trans-Heptaprenyl diphosphate + NAD+  (cytosol)

5. 1,4-dihydroxy-2-naphthoate octaprenyltransferase
   1,4-Dihydroxy-2-naphthoate + all-trans-Octaprenyl diphosphate → 2-Demethylmenaquinone 8 + CO2 + H+ + Diphosphate  (cytosol)
   Genes: 1169325.3.4498.peg

6. S-adenosylmethione:2-demthylmenaquinone methyltransferase (menaquinone 8)
   2-Demethylmenaquinone 8 + S-Adenosyl-L-methionine ⇌ S-Adenosyl-L-homocysteine + H+ + Menaquinone 8  (cytosol)
   Genes: 1169325.3.4405.peg

7. 1,4-dihydroxy-2-naphthoate octaprenyltransferase, EC 2.5.1.74
   1,4-Dihydroxy-2-naphthoate + H+ + all-trans-Octaprenyl diphosphate → 2-Demethylmenaquinol 8 + CO2 + Diphosphate  (cytosol)

8. S-adenosylmethione:2-demthylmenaquinole methyltransferase (menaquinone 8), EC 2.1.1.163
   2-Demethylmenaquinol 8 + S-Adenosyl-L-methionine → S-Adenosyl-L-homocysteine + H+ + Menaquinol 8  (cytosol)

9. 3-Dimethylubiquinonol 3-methyltransferase, EC 2.1.1.64
   2-Octaprenyl-3-methyl-5-hydroxy-6-methoxy-1,4-benzoquinol + S-Adenosyl-L-methionine → S-Adenosyl-L-homocysteine + H+ + Ubiquinol-8  (cytosol)

10. 2-octaprenyl-6-hydroxyphenol methylase, EC 2.1.1.222, 2.1.1.64
   2-Octaprenyl-6-hydroxyphenol + S-Adenosyl-L-methionine → 2-Octaprenyl-6-methoxyphenol + S-Adenosyl-L-homocysteine + H+  (cytosol)
   Genes: 1169325.3.148_11.peg or 1169325.3.148_11.peg or 1169325.3.2616_11.peg or 1169325.3.2616_11.peg

11. 2-octaprenyl-6-methoxyphenol hydroxylase, EC 1.14.13.-
   2-Octaprenyl-6-methoxyphenol + O2 → 2-Octaprenyl-6-methoxy-1,4-benzoquinone + H2O  (cytosol)
   Genes: 1169325.3.3280.peg

12. 2-octaprenyl-6-methoxyphenol hydroxylase (anaerobic), EC 1.14.13.-
   2-Octaprenyl-6-methoxyphenol + 2 ATP + 3 H2O + NAD+ → 2-Octaprenyl-6-methoxy-1,4-benzoquinol + 2 ADP + 3 H+ + NADH + 2 phosphate  (cytosol)

13. 2-Octaprenyl-6-methoxy-benzoquinol methylase, EC 2.1.1.201
   2-Octaprenyl-6-methoxy-1,4-benzoquinol + S-Adenosyl-L-methionine → 2-Octaprenyl-3-methyl-6-methoxy- 1,4-benzoquinol + S-Adenosyl-L-homocysteine + H+  (cytosol)

14. 2-Octaprenyl-3-methyl-6-methoxy-1,4-benzoquinol hydroxylase (anaerobic), EC 1.14.13.-
   2-Octaprenyl-3-methyl-6-methoxy- 1,4-benzoquinol + 2 ATP + 3 H2O + NAD+ → 2-Octaprenyl-3-methyl-5-hydroxy-6-methoxy-1,4-benzoquinol + 2 ADP + 3 H+ + NADH + 2 phosphate  (cytosol)

15. Chorismate pyruvate lyase, EC 4.1.3.40
   chorismate → 4-hydroxybenzoate + Pyruvate  (cytosol)
   Genes: 1169325.3.4617_1.peg

16. Hydroxybenzoate octaprenyltransferase, EC 2.5.1.39
   4-hydroxybenzoate + all-trans-Octaprenyl diphosphate → 3-Octaprenyl-4-hydroxybenzoate + Diphosphate  (cytosol)
   Genes: 1169325.3.4618_4.peg

17. Octaprenyl-hydroxybenzoate decarboxylase, EC 4.1.1.-
   3-Octaprenyl-4-hydroxybenzoate + H+ → 2-Octaprenylphenol + CO2  (cytosol)
   Genes: 1169325.3.4413_6.peg

18. 2-Octaprenylphenol hydroxylase (anaerobic)
   2-Octaprenylphenol + 2 ATP + 3 H2O + NAD+ → 2-Octaprenyl-6-hydroxyphenol + 2 ADP + 3 H+ + NADH + 2 phosphate  (cytosol)

19. 2 succinyl 6 hydroxy 2 4 cyclohexadiene 1 carboxylate synthase, EC 4.2.99.20, 2.2.1.9
   2-Oxoglutarate + H+ + Isochorismate ⇌ 2-Succinyl-6-hydroxy-2,4-cyclohexadiene-1-carboxylate + CO2 + Pyruvate  (cytosol)

20. O-succinylbenzoate-CoA synthase, EC 4.2.1.-
   2-Succinyl-6-hydroxy-2,4-cyclohexadiene-1-carboxylate → H2O + o-Succinylbenzoate  (cytosol)
   Genes: 1169325.3.2648.peg

21. o-succinylbenzoate-CoA ligase, EC 6.2.1.26
   ATP + CoA + o-Succinylbenzoate → AMP + Diphosphate + O-Succinylbenzoyl-CoA  (cytosol)
   Genes: 1169325.3.2647.peg

22. 1,4-dihydroxy-2-naphthoyl-CoA synthase
   H+ + O-Succinylbenzoyl-CoA → 1,4-Dihydroxy-2-naphthoyl-CoA + H2O  (cytosol)
   Genes: WCC_RS11205

23. 1,4-dihydroxy-2-naphthoyl-CoA hydrolase
   1,4-Dihydroxy-2-naphthoyl-CoA + H2O → CoA + 1,4-Dihydroxy-2-naphthoate + H+  (cytosol)
   Genes: 1169325.3.2033.peg

24. naphthoate synthase, EC 4.1.3.36
   O-Succinylbenzoyl-CoA → CoA + 1,4-Dihydroxy-2-naphthoate  (cytosol)
   Genes: 1169325.3.2649.peg

25. isochorismate synthase, EC 5.4.99.6
   chorismate ⇌ Isochorismate  (cytosol)
   Genes: 1169325.3.2652.peg

26. 2-succinyl-5-enolpyruvyl-6-hydroxy-3-cyclohexene-1-carboxylic-acid synthase, EC 2.2.1.9
   2-Oxoglutarate + H+ + Isochorismate → 2-Succinyl-5-enolpyruvyl-6-hydroxy-3-cyclohexene-1-carboxylate + CO2  (cytosol)
   Genes: 1169325.3.2651.peg

27. 2-succinyl-6-hydroxy-2,4-cyclohexadiene-1-carboxylate synthase, EC 4.2.99.20
   2-Succinyl-5-enolpyruvyl-6-hydroxy-3-cyclohexene-1-carboxylate → 2-Succinyl-6-hydroxy-2,4-cyclohexadiene-1-carboxylate + Pyruvate  (cytosol)
   Genes: 1169325.3.2650.peg